Pentose phosphate pathway in Citrobacter sp KTE30
Subsystem of AGORA2 Citrobacter sp KTE30, a genome-scale metabolic model of Citrobacter sp KTE30, version 2.01. It holds 26 reactions and 27 genes.

1. 5-dehydro-D-gluconate reductase (5DGLCNR), EC 1.1.1.69
   5-Dehydro-D-gluconate + proton + Nicotinamide adenine dinucleotide phosphate - reduced <=> D-gluconate + Nicotinamide adenine dinucleotide phosphate  (cytosol)
   Genes: WC1_RS20295

2. gluconokinase (GNK), EC 2.7.1.12
   ATP + D-gluconate => 6-Phospho-D-gluconate + ADP + proton  (cytosol)
   Genes: WC1_RS02755 or WC1_RS21415

3. 6-phosphogluconate dehydratase (EDD), EC 4.2.1.12
   6-Phospho-D-gluconate => 2-Dehydro-3-deoxy-D-gluconate 6-phosphate + Water  (cytosol)
   Genes: WC1_RS10800

4. 2-dehydro-3-deoxy-phosphogluconate aldolase (EDA), EC 4.1.2.14
   2-Dehydro-3-deoxy-D-gluconate 6-phosphate => Glyceraldehyde 3-phosphate + Pyruvate  (cytosol)

5. 2-Deoxy-D-ribose-5-phosphate acetaldehyde-lyase (DRPAr), EC 4.1.2.4
   2-deoxy-D-ribose 5-phosphate(2-) <=> Acetaldehyde + Glyceraldehyde 3-phosphate  (cytosol)
   Genes: WC1_RS20720

6. Transaldolase (TALA), EC 2.2.1.2
   Glyceraldehyde 3-phosphate + Sedoheptulose 7-phosphate <=> D-Erythrose 4-phosphate + D-Fructose 6-phosphate  (cytosol)
   Genes: WC1_RS20590 or WC1_RS16485

7. Sedoheptulose 1,7-bisphosphate D-glyceraldehyde-3-phosphate-lyase (FBA3), EC 4.1.2.13
   Sedoheptulose 1,7-bisphosphate <=> Dihydroxyacetone phosphate + D-Erythrose 4-phosphate  (cytosol)
   Genes: WC1_RS05135 or WC1_RS09220

8. Transketolase (TKT2), EC 2.2.1.1
   D-Erythrose 4-phosphate + D-xylulose 5-phosphate(2-) <=> D-Fructose 6-phosphate + Glyceraldehyde 3-phosphate  (cytosol)
   Genes: WC1_RS07705 or WC1_RS05065

9. Transketolase (TKT1), EC 2.2.1.1
   alpha-D-Ribose 5-phosphate + D-xylulose 5-phosphate(2-) <=> Glyceraldehyde 3-phosphate + Sedoheptulose 7-phosphate  (cytosol)
   Genes: WC1_RS07705 or WC1_RS05065

10. ATPSedoheptulose 7-phosphate 1-phosphotransferase (PFK_3), EC 2.7.1.11
   ATP + Sedoheptulose 7-phosphate => ADP + proton + Sedoheptulose 1,7-bisphosphate  (cytosol)
   Genes: WC1_RS00455

11. Phosphogluconate Dehydrogenase (GND), EC 1.1.1.351, 1.1.1.44
   6-Phospho-D-gluconate + Nicotinamide adenine dinucleotide phosphate => Carbon dioxide + Nicotinamide adenine dinucleotide phosphate - reduced + D-ribulose 5-phosphate(2-)  (cytosol)
   Genes: WC1_RS09590

12. Ribulose 5-Phosphate 3-Epimerase (RPE), EC 5.1.3.1
   D-ribulose 5-phosphate(2-) <=> D-xylulose 5-phosphate(2-)  (cytosol)
   Genes: WC1_RS02985

13. Ribose-5-Phosphate Isomerase (RPI), EC 5.3.1.6
   alpha-D-Ribose 5-phosphate <=> D-ribulose 5-phosphate(2-)  (cytosol)
   Genes: WC1_RS05185

14. phosphogluconate dehydrogenase, NAD-dependent (GND2)
   6-Phospho-D-gluconate + Nicotinamide adenine dinucleotide => Carbon dioxide + Nicotinamide adenine dinucleotide - reduced + D-ribulose 5-phosphate(2-)  (cytosol)
   Genes: WC1_RS09590

15. Deoxyribokinase (DRBK), EC 2.7.1.15
   ATP + 2-deoxy-D-ribose => 2-deoxy-D-ribose 5-phosphate(2-) + ADP + proton  (cytosol)
   Genes: WC1_RS13750 or WC1_RS01550 or WC1_RS01235

16. 2-Deoxy-D-Ribose 1-Phosphate 1, 5-Phosphomutase Ec:5.4.2.7 (r0570)
   2-Deoxy-D-ribose 1-phosphate <=> 2-deoxy-D-ribose 5-phosphate(2-)  (cytosol)
   Genes: WC1_RS20710

17. beta-D-Glucose-6-phosphateNADP+ 1-oxoreductase (G6PBDH), EC 1.1.1.49
   beta-D-glucose 6-phosphate + Nicotinamide adenine dinucleotide phosphate <=> 6-phospho-D-glucono-1,5-lactone + proton + Nicotinamide adenine dinucleotide phosphate - reduced  (cytosol)
   Genes: WC1_RS10795

18. 6-Phosphogluconolactonase (PGL), EC 3.1.1.31
   6-phospho-D-glucono-1,5-lactone + Water => 6-Phospho-D-gluconate + proton  (cytosol)
   Genes: WC1_RS16795

19. glucose 6-phosphate dehydrogenase (G6PDH2)
   D-Glucose 6-phosphate + Nicotinamide adenine dinucleotide phosphate => 6-phospho-D-glucono-1,5-lactone + proton + Nicotinamide adenine dinucleotide phosphate - reduced  (cytosol)
   Genes: WC1_RS10795

20. Glucose dehydrogenase (ubiquinone-8 as acceptor), periplasmatic (GLCDepp)
   D-glucose [periplasm] + Water [periplasm] + Ubiquinone-8 [cytosol] => D-gluconate [periplasm] + proton [periplasm] + Ubiquinol-8 [cytosol]

21. Phosphopentomutase (PPM), EC 5.4.2.-, 5.4.2.2, 5.4.2.7
   alpha-D-Ribose 1-phosphate <=> alpha-D-Ribose 5-phosphate  (cytosol)
   Genes: WC1_RS20710

22. Phosphoribosylpyrophosphate Synthetase (PRPPS), EC 2.7.6.1
   ATP + alpha-D-Ribose 5-phosphate <=> AMP + proton + 5-Phospho-alpha-D-ribose 1-diphosphate  (cytosol)
   Genes: WC1_RS11545 or WC1_RS03125

23. Ribokinase (RBK), EC 2.7.1.15
   ATP + D-ribose => ADP + proton + alpha-D-Ribose 5-phosphate  (cytosol)
   Genes: WC1_RS13750 or WC1_RS01550 or WC1_RS01235

24. D-Ribulokinase (RBK_D), EC 2.7.1.47
   ATP + D-ribulose => ADP + proton + D-ribulose 5-phosphate(2-)  (cytosol)
   Genes: WC1_RS20340 or (WC1_RS05715 or WC1_RS07350)

25. L-ribulokinase (L-ribulose) (RBK_L1), EC 2.7.1.16
   ATP + L-Ribulose => ADP + proton + L-Ribulose 5-phosphate  (cytosol)
   Genes: WC1_RS20340

26. Xylulokinase (XYLK), EC 2.7.1.17
   ATP + D-xylulose => ADP + proton + D-xylulose 5-phosphate(2-)  (cytosol)
   Genes: WC1_RS02250

Genes: WC1_RS20295, WC1_RS13750, WC1_RS01550, WC1_RS01235, WC1_RS20720, WC1_RS10800, WC1_RS05135, WC1_RS09220, WC1_RS10795, WC1_RS09590, WC1_RS02755, WC1_RS21415, WC1_RS00455, WC1_RS16795, WC1_RS20710, WC1_RS11545, WC1_RS03125, WC1_RS20340, WC1_RS05715, WC1_RS07350, WC1_RS02985, WC1_RS05185, WC1_RS20590, WC1_RS16485, WC1_RS07705, WC1_RS05065, WC1_RS02250